One subsystem of Path2Models BMID000000142236, a genome-scale metabolic model of Listeria monocytogenes serotype 7 str. SLCC2482: 19 reactions and 32 genes.
The model assigns no subsystems; reactions are grouped by the KEGG pathway of their KEGG reaction, so a group may be only a fragment of its pathway. Arrows are two-way because the pipeline did not curate directions.

1. ATP:L-aspartate 4-phosphotransferase, EC 2.7.2.4
   ATP + L-aspartate(1-) <=> 4-phosphonato-L-aspartic acid(2-) + ADP  (intracellular)
   Genes: LMOSLCC2482_1275 or LMOSLCC2482_1491 or LMOSLCC2482_2377
   KEGG R00480

2. L-Aspartate-4-semialdehyde:NADP+ oxidoreductase (phosphorylating), EC 1.2.1.11
   H(+) + 4-phosphonato-L-aspartic acid(2-) + NADPH <=> L-aspartate 4-semialdehyde + NADP(+) + phosphate  (intracellular)
   Genes: LMOSLCC2482_1492
   KEGG R02291

3. L-Homoserine:NAD+ oxidoreductase, EC 1.1.1.3
   H(+) + NADH(2-) + L-aspartate 4-semialdehyde <=> L-homoserine zwitterion + NAD(+)  (intracellular)
   Genes: LMOSLCC2482_2551
   KEGG R01773

4. ATP:L-homoserine O-phosphotransferase, EC 2.7.1.39
   H(+) + O-phosphonato-L-homoserine(2-) + ADP <=> ATP + L-homoserine zwitterion  (intracellular)
   Genes: LMOSLCC2482_2549
   KEGG R01771

5. L-homoserine:NADP+ oxidoreductase, EC 1.1.1.3
   H(+) + L-aspartate 4-semialdehyde + NADPH <=> L-homoserine zwitterion + NADP(+)  (intracellular)
   Genes: LMOSLCC2482_2551
   KEGG R01775

6. 3-Phospho-D-glycerate:NAD+ 2-oxidoreductase, EC 1.1.1.95
   H(+) + NADH(2-) + 3-phospho-hydroxypyruvate <=> 3-phospho-D-glycerate + NAD(+)  (intracellular)
   Genes: LMOSLCC2482_2842
   KEGG R01513

7. 2-Phospho-D-glycerate 2,3-phosphomutase, EC 5.4.2.1, 5.4.2.4
   3-phospho-D-glycerate <=> 2-phospho-D-glycerate  (intracellular)
   Genes: LMOSLCC2482_0274 or LMOSLCC2482_0513 or LMOSLCC2482_0558 or LMOSLCC2482_0559 or LMOSLCC2482_0953 or LMOSLCC2482_1290 or LMOSLCC2482_2271 or LMOSLCC2482_2459
   KEGG R01518

8. ATP:(R)-glycerate 3-phosphotransferase, EC 2.7.1.31
   H(+) + 3-phospho-D-glycerate + ADP <=> D-glycerate + ATP  (intracellular)
   Genes: LMOSLCC2482_2758 or LMOSLCC2482_2850
   KEGG R01514

9. dihydrolipoylprotein:NAD+ oxidoreductase, EC 1.8.1.4
   H(+) + NADH(2-) + lipoylprotein <=> dihydrolipoylprotein + NAD(+)  (intracellular)
   Genes: LMOSLCC2482_1102 or LMOSLCC2482_1423
   KEGG R03815

10. S-aminomethyldihydrolipoylprotein:(6S)-tetrahydrofolate aminomethyltransferase (ammonia-forming), EC 2.1.2.10
   NH4(+) + dihydrolipoylprotein + (6R)-5,10-methylenetetrahydrofolate <=> (6S)-5,6,7,8-tetrahydrofolate + S(8)-aminomethyldihydrolipoylprotein  (intracellular)
   Genes: LMOSLCC2482_1400 or LMOSLCC2482_2543
   KEGG R04125

11. glycine:lipoylprotein oxidoreductase (decarboxylating and acceptor-aminomethylating), EC 1.4.4.2
   CO(2) + S(8)-aminomethyldihydrolipoylprotein <=> glycine + lipoylprotein  (intracellular)
   Genes: LMOSLCC2482_1401 or LMOSLCC2482_1402
   KEGG R03425

12. 5,10-Methylenetetrahydrofolate:glycine hydroxymethyltransferase, EC 2.1.2.1
   (6R)-5,10-methylenetetrahydrofolate + H2O + glycine <=> L-serine + (6S)-5,6,7,8-tetrahydrofolate  (intracellular)
   Genes: LMOSLCC2482_2543 or LMOSLCC2482_1400
   KEGG R00945

13. L-serine ammonia-lyase, EC 4.2.1.13, 4.3.1.15, 4.3.1.17, 4.3.1.19
   NH4(+) + pyruvate <=> L-serine  (intracellular)
   Genes: LMOSLCC2482_1874 or LMOSLCC2482_1875 or LMOSLCC2482_2047
   KEGG R00220

14. L-serine hydro-lyase [adding 1-C-(indol-3-yl)glycerol 3-phosphate; L-tryptophan and glyceraldehyde-3-phosphate-forming], EC 4.2.1.20
   H2O + D-glyceraldehyde 3-phosphate + L-tryptophan zwitterion <=> L-serine + (1S,2R)-1-C-(indol-3-yl)glycerol 3-phosphate(2-)  (intracellular)
   Genes: LMOSLCC2482_1688 or LMOSLCC2482_1689
   KEGG R02722

15. L-Serine:glyoxylate aminotransferase, EC 2.6.1.45
   L-serine + glyoxylate <=> glycine + 3-hydroxypyruvate  (intracellular)
   Genes: LMOSLCC2482_2543
   KEGG R00588

16. 3-Phosphoserine:2-oxoglutarate aminotransferase, EC 2.6.1.52
   2-oxoglutarate + O-phospho-L-serine <=> 3-phospho-hydroxypyruvate + L-glutamate  (intracellular)
   Genes: LMOSLCC2482_2843
   KEGG R04173

17. L-threonine ammonia-lyase (2-oxobutanoate-forming), EC 4.3.1.19
   NH4(+) + 2-oxobutanoate <=> L-threonine zwitterion  (intracellular)
   Genes: LMOSLCC2482_2047
   KEGG R00996

18. O-phospho-L-homoserine phosphate-lyase (adding water;L-threonine-forming), EC 4.2.3.1, 4.2.99.2
   O-phosphonato-L-homoserine(2-) + H2O <=> L-threonine zwitterion + phosphate  (intracellular)
   Genes: LMOSLCC2482_2550
   KEGG R01466

19. Trimethylaminoacetate:L-homosysteine S-methyltransferase, EC 2.1.1.5
   homocysteine zwitterion + betaine <=> N,N-dimethylglycine zwitterion + L-methionine zwitterion  (intracellular)
   Genes: LMOSLCC2482_1742 or LMOSLCC2482_1745
   KEGG R02821

Subsystem: Glycine, serine and threonine metabolism